# Peptidoglycan biosynthesis - Salmonella enterica subsp. enterica serovar Typhimurium DT104
KEGG pathway send00550
Organism: Salmonella enterica subsp. enterica serovar Typhimurium DT104 (Prokaryotes > Bacteria > Enterobacteria > Salmonella)
The steps and any description are KEGG's general ones. This genome's genes are matched to them by orthology.
Class: Metabolism > Glycan biosynthesis and metabolism

Reactions
- UDP-N-acetyl-alpha-D-glucosamine => UDP-N-acetyl-3-(1-carboxyvinyl)-D-glucosamine. Phosphoenolpyruvate + UDP-N-acetyl-alpha-D-glucosamine <=> UDP-N-acetyl-3-(1-carboxyvinyl)-D-glucosamine + Orthophosphate (R00660, EC 2.5.1.7). Catalysed by UDP-N-acetylglucosamine 1-carboxyvinyltransferase: murA (DT104_33001).
- UDP-N-acetyl-3-(1-carboxyvinyl)-D-glucosamine => UDP-N-acetylmuramate. UDP-N-acetylmuramate + NAD+ <=> UDP-N-acetyl-3-(1-carboxyvinyl)-D-glucosamine + NADH + H+ (R03191, EC 1.3.1.98). Catalysed by UDP-N-acetylmuramate dehydrogenase: murB (DT104_41401).
- UDP-N-acetylmuramate => UDP-N-acetylmuramoyl-L-alanine. ATP + UDP-N-acetylmuramate + L-Alanine <=> ADP + Orthophosphate + UDP-N-acetylmuramoyl-L-alanine (R03193, EC 6.3.2.8). Catalysed by UDP-N-acetylmuramate--alanine ligase: murC (DT104_01341).
- UDP-N-acetylmuramoyl-L-alanine => UDP-N-acetylmuramoyl-L-alanyl-D-glutamate. ATP + UDP-N-acetylmuramoyl-L-alanine + D-Glutamate <=> ADP + Orthophosphate + UDP-N-acetylmuramoyl-L-alanyl-D-glutamate (R02783, EC 6.3.2.9). Catalysed by UDP-N-acetylmuramoylalanine--D-glutamate ligase: murD (DT104_01311).
- UDP-N-acetylmuramoyl-L-alanyl-gamma-D-glutamyl-L-lysine + D-Alanyl-D-alanine => UDPMurNAc(oyl-L-Ala-D-gamma-Glu-L-Lys-D-Ala-D-Ala). ATP + UDP-N-acetylmuramoyl-L-alanyl-gamma-D-glutamyl-L-lysine + D-Alanyl-D-alanine <=> ADP + Orthophosphate + UDPMurNAc(oyl-L-Ala-D-gamma-Glu-L-Lys-D-Ala-D-Ala) (R04573, EC 6.3.2.10). Catalysed by UDP-N-acetylmuramoyl-tripeptide--D-alanyl-D-alanine ligase: murF (DT104_01291).
- UDPMurNAc(oyl-L-Ala-D-gamma-Glu-L-Lys-D-Ala-D-Ala) + di-trans,poly-cis-Undecaprenyl phosphate => MurAc(oyl-L-Ala-D-gamma-Glu-L-Lys-D-Ala-D-Ala)-diphospho-undecaprenol. UDPMurNAc(oyl-L-Ala-D-gamma-Glu-L-Lys-D-Ala-D-Ala) + di-trans,poly-cis-Undecaprenyl phosphate <=> UMP + MurAc(oyl-L-Ala-D-gamma-Glu-L-Lys-D-Ala-D-Ala)-diphospho-undecaprenol (R05629, EC 2.7.8.13). Catalysed by phospho-N-acetylmuramoyl-pentapeptide-transferase: mraY (DT104_01301).
- MurAc(oyl-L-Ala-D-gamma-Glu-L-Lys-D-Ala-D-Ala)-diphospho-undecaprenol => Undecaprenyl-diphospho-N-acetylmuramoyl-(N-acetylglucosamine)-L-alanyl-gamma-D-glutamyl-L-lysyl-D-alanyl-D-alanine. MurAc(oyl-L-Ala-D-gamma-Glu-L-Lys-D-Ala-D-Ala)-diphospho-undecaprenol + UDP-N-acetyl-alpha-D-glucosamine <=> Undecaprenyl-diphospho-N-acetylmuramoyl-(N-acetylglucosamine)-L-alanyl-gamma-D-glutamyl-L-lysyl-D-alanyl-D-alanine + UDP (R05662, EC 2.4.1.227). Catalysed by UDP-N-acetylglucosamine--N-acetylmuramyl-(pentapeptide) pyrophosphoryl-undecaprenol N-acetylglucosamine transferase: murG (DT104_01331).
- UDP-N-acetylmuramoyl-L-alanyl-D-glutamate => UDP-N-acetylmuramoyl-L-alanyl-gamma-D-glutamyl-meso-2,6-diaminopimelate. ATP + UDP-N-acetylmuramoyl-L-alanyl-D-glutamate + meso-2,6-Diaminoheptanedioate <=> ADP + Orthophosphate + UDP-N-acetylmuramoyl-L-alanyl-gamma-D-glutamyl-meso-2,6-diaminopimelate (R02788, EC 6.3.2.13). Catalysed by UDP-N-acetylmuramoyl-L-alanyl-D-glutamate--2,6-diaminopimelate ligase: murE (DT104_01281).
- UDP-N-acetylmuramoyl-L-alanyl-gamma-D-glutamyl-meso-2,6-diaminopimelate + D-Alanyl-D-alanine => UDP-N-acetylmuramoyl-L-alanyl-D-glutamyl-6-carboxy-L-lysyl-D-alanyl-D-alanine. ATP + UDP-N-acetylmuramoyl-L-alanyl-gamma-D-glutamyl-meso-2,6-diaminopimelate + D-Alanyl-D-alanine <=> ADP + Orthophosphate + UDP-N-acetylmuramoyl-L-alanyl-D-glutamyl-6-carboxy-L-lysyl-D-alanyl-D-alanine (R04617, EC 6.3.2.10). Catalysed by UDP-N-acetylmuramoyl-tripeptide--D-alanyl-D-alanine ligase: murF.
- UDP-N-acetylmuramoyl-L-alanyl-D-glutamyl-6-carboxy-L-lysyl-D-alanyl-D-alanine + di-trans,poly-cis-Undecaprenyl phosphate => Undecaprenyl-diphospho-N-acetylmuramoyl-L-alanyl-D-glutamyl-meso-2,6-diaminopimeloyl-D-alanyl-D-alanine. UDP-N-acetylmuramoyl-L-alanyl-D-glutamyl-6-carboxy-L-lysyl-D-alanyl-D-alanine + di-trans,poly-cis-Undecaprenyl phosphate <=> UMP + Undecaprenyl-diphospho-N-acetylmuramoyl-L-alanyl-D-glutamyl-meso-2,6-diaminopimeloyl-D-alanyl-D-alanine (R05630, EC 2.7.8.13). Catalysed by phospho-N-acetylmuramoyl-pentapeptide-transferase: mraY.
- Undecaprenyl-diphospho-N-acetylmuramoyl-L-alanyl-D-glutamyl-meso-2,6-diaminopimeloyl-D-alanyl-D-alanine => Undecaprenyl-diphospho-N-acetylmuramoyl-(N-acetylglucosamine)-L-alanyl-D-glutamyl-meso-2,6-diaminopimeloyl-D-alanyl-D-alanine. Undecaprenyl-diphospho-N-acetylmuramoyl-L-alanyl-D-glutamyl-meso-2,6-diaminopimeloyl-D-alanyl-D-alanine + UDP-N-acetyl-alpha-D-glucosamine <=> Undecaprenyl-diphospho-N-acetylmuramoyl-(N-acetylglucosamine)-L-alanyl-D-glutamyl-meso-2,6-diaminopimeloyl-D-alanyl-D-alanine + UDP (R05032, EC 2.4.1.227). Catalysed by UDP-N-acetylglucosamine--N-acetylmuramyl-(pentapeptide) pyrophosphoryl-undecaprenol N-acetylglucosamine transferase: murG.
- UDP-N-acetyl-3-(1-carboxyvinyl)-D-glucosamine => UDP-N-acetylmuramate. UDP-N-acetylmuramate + NADP+ <=> UDP-N-acetyl-3-(1-carboxyvinyl)-D-glucosamine + NADPH + H+ (R03192, EC 1.3.1.98). Catalysed by UDP-N-acetylmuramate dehydrogenase: murB.
- D-Alanine <=> D-Alanyl-D-alanine. ATP + 2 D-Alanine <=> ADP + Orthophosphate + D-Alanyl-D-alanine (R01150, EC 6.3.2.4). Catalysed by D-alanine-D-alanine ligase: ddlA (DT104_04241), ddl (DT104_01351).
- trans,trans-Farnesyl diphosphate => di-trans,poly-cis-Undecaprenyl diphosphate. trans,trans-Farnesyl diphosphate + 8 Isopentenyl diphosphate <=> di-trans,poly-cis-Undecaprenyl diphosphate + 8 Diphosphate (R06447, EC 2.5.1.31). Catalysed by undecaprenyl diphosphate synthase: DT104_02261.
- di-trans,poly-cis-Undecaprenyl diphosphate => di-trans,poly-cis-Undecaprenyl phosphate. di-trans,poly-cis-Undecaprenyl diphosphate + H2O <=> di-trans,poly-cis-Undecaprenyl phosphate + Orthophosphate (R05627, EC 3.6.1.27). Catalysed by undecaprenyl-diphosphatase: bacA (DT104_32021); undecaprenyl-diphosphatase: ybjG (DT104_08801).

Other genes on the map
- mtgA (DT104_33191): monofunctional biosynthetic peptidoglycan transglycosylase [K03814; EC 2.4.99.28]
- mrcA (DT104_34771): penicillin-binding protein 1A [K05366; EC 2.4.99.28, 3.4.16.4]
- mrcB (DT104_01951): penicillin-binding protein 1b; peptidoglycan synthetase [K05365; EC 2.4.99.28, 3.4.16.4]
- pbpC (DT104_25831): penicillin-binding protein 1C [K05367; EC 2.4.99.28]
- mrdA (DT104_06691): penicillin-binding protein 2 [K05515; EC 3.4.16.4]
- DT104_19261: penicillin-binding protein [K05515; EC 3.4.16.4]
- ftsI (DT104_01271): penicillin-binding protein 3 precursor [K03587; EC 3.4.16.4]
- pbpB2 (DT104_18041): penicillin-binding protein [K03587; EC 3.4.16.4]
- dacC (DT104_08781): D-alanyl-D-alanine carboxypeptidase (penicillin-binding protein 6 precursor) [K07258; EC 3.4.16.4]
- dacA (DT104_06661): D-alanine carboxypeptidase [K07258; EC 3.4.16.4]
- dacD (DT104_21191): penicillin-binding protein [K07258; EC 3.4.16.4]
- DT104_32931: Penicillin-binding protein (D-alanyl-D-alanine carboxypeptidase) [K07259; EC 3.4.16.4, 3.4.21.-]
- DT104_25311: putative exported protein [K21469; EC 3.4.16.4]
